# Monobactam biosynthesis - Brachyspira hyodysenteriae WA1
KEGG pathway bhy00261
Organism: Brachyspira hyodysenteriae WA1 (Prokaryotes > Bacteria > Spirochaetota > Brachyspira)
Genes are placed on KEGG's reference pathway by orthology. The organism may not use every step.
Only part of this genome's gene assignments is listed here.
Class: Metabolism > Biosynthesis of other secondary metabolites

Monobactams are beta-lactam antibiotics containing a monocyclic beta-lactam nucleus, which is structurally different from penicillin and cephalosporin core structures with another fused ring. This diagram shows biosynthesis of nocardicin A, a naturally occurring monobactam, via the pentapeptide formed by condensation of L-4-hydroxyphenylglycine (L-pHPG), L-arginine and L-serine. Other naturally occurring monobactams are also shown but the biosynthetic pathway is not yet fully characterized. Sulfazecin and other 3-aminomonobactamic acid derivatives are derived from serine or threonine, and tabtoxinine-beta-lactam is a phytotoxin. Aztreonam, a synthetic monobactam originally isolated as SQ 26,180 from Chromobacterium violaceum, is the first clinically used monobactam.

Reactions
  L-Aspartate => 4-Phospho-L-aspartate. ATP + L-Aspartate <=> ADP + 4-Phospho-L-aspartate (R00480, EC 2.7.2.4). Catalysed by aspartate kinase: BHWA1_01701.
  Pyruvate + L-Aspartate 4-semialdehyde => (2S,4S)-4-Hydroxy-2,3,4,5-tetrahydrodipicolinate. L-Aspartate 4-semialdehyde + Pyruvate <=> (2S,4S)-4-Hydroxy-2,3,4,5-tetrahydrodipicolinate + H2O (R10147, EC 4.3.3.7). Catalysed by 4-hydroxy-tetrahydrodipicolinate synthase: dapA (BHWA1_01388).
  (2S,4S)-4-Hydroxy-2,3,4,5-tetrahydrodipicolinate => 2,3,4,5-Tetrahydrodipicolinate. 2,3,4,5-Tetrahydrodipicolinate + NAD+ + H2O <=> (2S,4S)-4-Hydroxy-2,3,4,5-tetrahydrodipicolinate + NADH + H+ (R04198, EC 1.17.1.8). Catalysed by 4-hydroxy-tetrahydrodipicolinate reductase: dapB (BHWA1_01387).
  (2S,4S)-4-Hydroxy-2,3,4,5-tetrahydrodipicolinate => 2,3,4,5-Tetrahydrodipicolinate. 2,3,4,5-Tetrahydrodipicolinate + NADP+ + H2O <=> (2S,4S)-4-Hydroxy-2,3,4,5-tetrahydrodipicolinate + NADPH + H+ (R04199, EC 1.17.1.8). Catalysed by 4-hydroxy-tetrahydrodipicolinate reductase: dapB.

Other genes on the map
  asd (BHWA1_01648): aspartate-semialdehyde dehydrogenase [K00133; EC 1.2.1.11]
